One subsystem of CG (cumbof/muODE), a genome-scale metabolic model of an organism or community that the file does not name: 5 reactions and 1 gene.

1. Atrazine chlorohydrolase, EC 3.8.1.8
   H2O + Atrazine <=> H+ + Hydroxyatrazine + Cl-  (cytosol)
   Genes: CP102272_1_2160

2. 4-(ethylamino)-2-hydroxy-6-(isopropylamino)-1,3,5-triazine ethylaminohydrolase, EC 3.5.4.43
   H2O + 2-Chloro-4-hydroxy-6-amino-1,3,5-triazine <=> H+ + Ammelide + Cl-  (cytosol)
   Genes: CP102272_1_2160

3. N-isopropylammelide isopropylaminohydrolase, EC 3.5.4.42
   H2O + H+ + Ammelide <=> NH3 + Cyanuric acid  (cytosol)

4. N-Isopropylammelide isopropylaminohydrolase, EC 3.5.4.42
   H2O + H+ + N-Isopropylammelide <=> Cyanuric acid + 2-Propanamine  (cytosol)

5. 4-(Ethylamino)-2-hydroxy-6-(isopropylamino)-1,3,5-triazine ethylaminohydrolase, EC 3.5.4.43
   H2O + H+ + Hydroxyatrazine <=> Ethylamine + N-Isopropylammelide  (cytosol)
   Genes: CP102272_1_2160

Subsystem: atrazine degradation I (aerobic)